Glycine and Serine Metabolism in an organism or community that the file does not name
Subsystem of test_model (AzizBenA/iABA974_SoF1_GEM), a genome-scale metabolic model of an organism or community that the file does not name. It holds 12 reactions and 16 genes.
The model file names no subsystems; reactions are grouped by the subsystem or pathway that their identifiers have in BiGG, VMH, KEGG or MetaCyc, so a group may be only a fragment of its pathway.

1. Alanine glyoxylate aminotransferase  irreversible, EC 2.6.1.44
   L-Alanine + Glyoxylate ⇌ Glycine + Pyruvate  (cytosol)
   Genes: AAFOLC_20155

2. Glycine hydroxymethyltransferase, reversible, EC 2.1.2.1
   L-Serine + 5,6,7,8-Tetrahydrofolate ⇌ Glycine + H2O + 5,10-Methylenetetrahydrofolate  (cytosol)
   Genes: AAFOLC_15865

3. (S)-alpha-hydroxyglutarate dehydrogenase, EC 1.1.1.272, 1.1.1.399
   (S)-2-Hydroxyglutarate + NAD+ ⇌ 2-Oxoglutarate + H+ + NADH  (cytosol)
   Genes: AAFOLC_17770

4. D-serine dehydrogenase
   NADP+ + D-Serine ⇌ 2-Aminomalonate semialdehyde + H+ + NADPH  (cytosol)
   Genes: AAFOLC_09245

5. L-serine dehydrogenase, EC 1.1.1.276
   NADP+ + L-Serine ⇌ 2-Aminomalonate semialdehyde + H+ + NADPH  (cytosol)
   Genes: AAFOLC_09245

6. Homoserine dehydrogenase  NADH   irreversible, EC 1.1.1.3
   L-Aspartate 4-semialdehyde + H+ + NADH → L-Homoserine + NAD+  (cytosol)
   Genes: AAFOLC_14090

7. Phosphoglycerate dehydrogenase, EC 1.1.1.95
   3-Phospho-D-glycerate + NAD+ → 3-Phosphohydroxypyruvate + H+ + NADH  (cytosol)
   Genes: AAFOLC_00675 or AAFOLC_05560 or AAFOLC_06975 or AAFOLC_17770

8. Phosphoserine transaminase, EC 2.6.1.52
   3-Phosphohydroxypyruvate + L-Glutamate → 2-Oxoglutarate + O-Phospho-L-serine  (cytosol)
   Genes: AAFOLC_00670

9. Phosphoserine phosphatase (L-serine), EC 3.1.3.3
   H2O + O-Phospho-L-serine → Phosphate + L-Serine  (cytosol)
   Genes: AAFOLC_13755

10. L-serine deaminase, EC 4.3.1.15, 4.3.1.17, 4.3.1.19
   L-Serine → Ammonium + Pyruvate  (cytosol)
   Genes: AAFOLC_15530 or AAFOLC_16085

11. Sarcosine oxidase, EC 1.5.3.1
   H2O + O2 + Sarcosine → Formaldehyde + Glycine + Hydrogen peroxide  (cytosol)
   Genes: AAFOLC_08460 and AAFOLC_08470

12. L-threonine dehydrogenase, EC 1.1.1.103
   NAD+ + L-Threonine → L-2-Amino-3-oxobutanoate + H+ + NADH  (cytosol)
   Genes: AAFOLC_10300 or AAFOLC_19960